Shikimate Pathway in Arabidopsis thaliana
Subsystem of Model Exported from COBRA Toolbox (emilpaulitz/PCM), a genome-scale metabolic model of Arabidopsis thaliana. It holds 7 reactions and 9 genes.

- 5-Enolpyruvyl-shikimate-3-phosphate -> Orthophosphate + Chorismate in the chloroplast. 5-O-(1-Carboxyvinyl)-3-phosphoshikimate phosphate-lyase (chorismate-forming) (EC 4.2.3.5), no gene assigned. Rhea 21020, 21021; KEGG R01714; MetaNetX MNXR96709.
- H2O, water + Phosphoenolpyruvate + Erythrose 4-phosphate <-> Orthophosphate + 3-Deoxy-D-arabino-heptulosonate-7-phosphate in the chloroplast. Phosphoenolpyruvate:D-erythrose-4-phosphate C-(1-carboxyvinyl)transferase (phosphate hydrolysing, 2-carboxy-2-oxoethyl-forming) (EC 2.5.1.54), encoded by HYC85_008175 or HYC85_020226 or HYC85_024468 or lcl_JACBKZ010000003.1_prot_KAF5955319.1_2034 or lcl_JACBKZ010000009.1_prot_KAF5942584.1_1184 or lcl_JACBKZ010000012.1_prot_KAF5936962.1_427. Rhea 14717, 14718; KEGG R01826; MetaNetX MNXR97218.
- 3-Deoxy-D-arabino-heptulosonate-7-phosphate -> Orthophosphate + 3-Dehydroquinate in the chloroplast. 2-Dehydro-3-deoxy-D-arabino-heptonate 7-phosphate phosphate-lyase (cyclyzing) (EC 4.2.3.4), encoded by HYC85_002115 or lcl_JACBKZ010000001.1_prot_KAF5960906.1_1990. Rhea 21968, 21969; KEGG R03083; MetaNetX MNXR153354.
- 3-Dehydroquinate <-> H2O, water + 3-Dehydroshikimate in the chloroplast. 3-dehydroquinate hydro-lyase (EC 4.2.1.10), no gene assigned. Rhea 21096, 21097; KEGG R03084; MetaNetX MNXR153359.
- NADPH + H+, proton + 3-Dehydroshikimate -> NADP+ + Shikimate in the chloroplast. shikimate:NADP+ 3-oxidoreductase (EC 1.1.1.25, 1.1.1.282), no gene assigned. Rhea 17737, 17738; KEGG R02413; MetaNetX MNXR104378.
- Adenosine 5-triphosphate + Shikimate -> Adenosine 5-diphosphate + H+, proton + Shikimate 3-phosphate in the chloroplast. SA kinase (EC 2.7.1.71), no gene assigned. Rhea 13121, 13122; KEGG R02412; MetaNetX MNXR104379.
- Phosphoenolpyruvate + Shikimate 3-phosphate <-> Orthophosphate + 5-Enolpyruvyl-shikimate-3-phosphate in the chloroplast. phosphoenolpyruvate:3-phosphoshikimate 5-O-(1-carboxyvinyl)-transferase (EC 2.5.1.19), encoded by lcl_JACBKZ010000011.1_prot_KAF5938311.1_3. Rhea 21256, 21257; KEGG R03460; MetaNetX MNXR103226.